One subsystem of Sbicolor_v3.1.1_model (samseaver/Biochem_Informed_Mechanistic_Gradient_Opt), a genome-scale metabolic model of an organism or community that the file does not name: 14 reactions and 10 genes.
The model file names no subsystems; reactions are grouped by the subsystem or pathway that their identifiers have in BiGG, VMH, KEGG or MetaCyc, so a group may be only a fragment of its pathway.

reaction | equation | compartment | EC | gene rule | PMID
FAD nucleotidohydrolase | H2O + FAD => AMP + FMN + 2 H+ | stroma | 3.6.1.18, 3.6.1.9 | Sobic.002G291300 | -
ATP:FMN adenylyltransferase | ATP + FMN => PPi + FAD | stroma | 2.7.7.2 | Sobic.001G052600 | -
Riboflavin-5-phosphate phosphohydrolase (acid optimum) | H2O + FMN => Phosphate + Riboflavin | stroma | 3.1.3.-, 3.1.3.102, 3.1.3.2 | Sobic.009G094700 | -
ATP:riboflavin 5'-phosphotransferase | ATP + Riboflavin => ADP + FMN + H+ | stroma | 2.7.1.26 | - | -
ATP:riboflavin 5'-phosphotransferase | ADP + FMN + H+ => ATP + Riboflavin | stroma | 2.7.1.26 | - | -
Riboflavin-5-phosphate phosphohydrolase (acid optimum) | Phosphate + Riboflavin => H2O + FMN | stroma | 3.1.3.-, 3.1.3.102, 3.1.3.2 | Sobic.009G094700 | -
GTP 7,8-8,9-dihydrolase (pyrophosphate-forming) | 3 H2O + GTP => PPi + Formate + 3 H+ + 2,5-Diamino-6-(5'-phosphoribosylamino)-4-pyrimidineone | stroma | 3.5.4.25 | Sobic.009G164300 or Sobic.007G227000 or Sobic.004G187900 | -
2,5-Diamino-6-hydroxy-4-(5-phosphoribosylamino)-pyrimidine | H2O + H+ + 2,5-Diamino-6-(5'-phosphoribosylamino)-4-pyrimidineone => NH3 + 5-Amino-6--5-phosphoribosylaminouracil | stroma | 3.5.4.26 | Sobic.001G531400 or Sobic.004G144400 | -
5-amino-6-(5-phosphoribitylamino)uracil:NADP+ 1'-oxidoreductase | NADPH + H+ + 5-Amino-6--5-phosphoribosylaminouracil => NADP + 5-Amino-6--5-phosphoribitylaminouracil | stroma | 1.1.1.193 | Sobic.001G531400 or Sobic.004G144400 | -
5-amino-6-(5-phosphoribitylamino)uracil:NADP+ 1'-oxidoreductase | NADP + 5-Amino-6--5-phosphoribitylaminouracil => NADPH + H+ + 5-Amino-6--5-phosphoribosylaminouracil | stroma | 1.1.1.193 | Sobic.001G531400 or Sobic.004G144400 | -
pyrimidine phosphatase | H2O + 5-Amino-6--5-phosphoribitylaminouracil => Phosphate + 4--1-D-Ribitylamino-5-aminouracil | stroma | 3.1.3.-, 3.1.3.104 | - | -
6,7-Dimethyl-8-(1-D-ribityl)lumazine:6,7-dimethyl-8-(1-D-ribityl) | 4--1-D-Ribitylamino-5-aminouracil + 3-4-dihydroxy-2-butanone4-phosphate => 2 H2O + Phosphate + 6-7-Dimethyl-8--1-D-ribityllumazine | stroma | 2.5.1.78 | Sobic.006G244700 | -
6,7-Dimethyl-8-(1-D-ribityl)lumazine:6,7-dimethyl-8-(1-D-ribityl) | 2 6-7-Dimethyl-8--1-D-ribityllumazine => Riboflavin + 4--1-D-Ribitylamino-5-aminouracil | stroma | 2.5.1.9 | Sobic.008G118600 | -
3,4-Dihydroxy-2-butanone 4-phosphate synthase | D-Ribulose5-phosphate => Formate + H+ + 3-4-dihydroxy-2-butanone4-phosphate | stroma | 4.1.99.12 | Sobic.009G164300 or Sobic.007G227000 or Sobic.004G187900 | -

Subsystem: Riboflavin metabolism